MALME_3M (SysBioChalmers/EnzymeConstrained_humanModels): Beta oxidation of even-chain fatty acids (mitochondrial)
Organism: Homo sapiens
59 reactions and 12 genes.

- docosanoyl-CoA + FAD -> (2E)-docosenoyl-CoA + FADH2 in the mitochondria. Medium-Chain Acyl Coenzyme A Dehydrogenase (EC 1.3.8.7, 1.3.8.8, 1.3.8.9, 1.3.99.-), encoded by ACADVL or ACADM or ACAD9.
- (2E)-docosenoyl-CoA + H2O -> 3-hydroxydocosanoyl-CoA in the mitochondria. Enoyl Coenzyme A Hydratase (EC 4.2.1.17), encoded by HADHA and EHHADH and ECHS1.
- 3-hydroxydocosanoyl-CoA + NAD+ -> 3-oxodocosanoyl-CoA + H+ + NADH in the mitochondria. 3-Hydroxyacyl Coenzyme A Dehydrogenase (EC 1.1.1.35, 1.1.1.211), encoded by HSD17B10 and HADHA and HADH.
- 3-oxodocosanoyl-CoA + CoA -> acetyl-CoA + eicosanoyl-CoA in the mitochondria. Acetyl Coenzyme A C-Acyltransferase (EC 2.3.1.16, 1.1.1.211), encoded by HADHA and HADHB and ACAA2.
- eicosanoyl-CoA + FAD -> (2E)-eicosenoyl-CoA + FADH2 in the mitochondria. Medium-Chain Acyl Coenzyme A Dehydrogenase (EC 1.3.8.7, 1.3.8.8, 1.3.8.9, 1.3.99.-), encoded by ACADVL or ACADM or ACAD9.
- (2E)-eicosenoyl-CoA + H2O -> 3-hydroxyeicosanoyl-CoA in the mitochondria. Enoyl Coenzyme A Hydratase (EC 4.2.1.17), encoded by HADHA and EHHADH and ECHS1.
- 3-hydroxyeicosanoyl-CoA + NAD+ -> 3-oxoeicosanoyl-CoA + H+ + NADH in the mitochondria. 3-Hydroxyacyl Coenzyme A Dehydrogenase (EC 1.1.1.35, 1.1.1.211), encoded by HSD17B10 and HADHA and HADH.
- 3-oxoeicosanoyl-CoA + CoA -> acetyl-CoA + stearoyl-CoA in the mitochondria. Acetyl Coenzyme A C-Acyltransferase (EC 2.3.1.16, 1.1.1.211), encoded by HADHA and HADHB and ACAA2.
- FAD + stearoyl-CoA -> (2E)-octadecenoyl-CoA + FADH2 in the mitochondria. Medium-Chain Acyl Coenzyme A Dehydrogenase (EC 1.3.8.7, 1.3.8.8, 1.3.8.9, 1.3.99.-), encoded by ACADVL or ACADM or ACAD9.
- (2E)-octadecenoyl-CoA + H2O -> 3-hydroxyoctadecanoyl-CoA in the mitochondria. Enoyl Coenzyme A Hydratase (EC 4.2.1.17), encoded by HADHA and EHHADH and ECHS1.
- 3-hydroxyoctadecanoyl-CoA + NAD+ -> 3-oxooctadecanoyl-CoA + H+ + NADH in the mitochondria. 3-Hydroxyacyl Coenzyme A Dehydrogenase (EC 1.1.1.35, 1.1.1.211), encoded by HSD17B10 and HADHA and HADH.
- 3-oxooctadecanoyl-CoA + CoA -> acetyl-CoA + palmitoyl-CoA in the mitochondria. HMR_3118 (EC 2.3.1.16, 1.1.1.211), encoded by HADHA and HADHB and ACAA2.
- FAD + palmitoyl-CoA -> (2E)-hexadecenoyl-CoA + FADH2 in the mitochondria. HMR_3121 (EC 1.3.8.7, 1.3.8.8, 1.3.8.9, 1.3.99.-), encoded by ACADVL or ACADM or ACAD9. PMID 13295225, 1540149.
- (2E)-hexadecenoyl-CoA + H2O -> (S)-3-hydroxyhexadecanoyl-CoA in the mitochondria. HMR_3122 (EC 4.2.1.17), encoded by HADHA and EHHADH and ECHS1. PMID 8012501, 8188243, 1550553.
- (S)-3-hydroxyhexadecanoyl-CoA + NAD+ -> 3-oxopalmitoyl-CoA + H+ + NADH in the mitochondria. HMR_3123 (EC 1.1.1.35, 1.1.1.211), encoded by HSD17B10 and HADHA and HADH. PMID 10231530, 10329704, 1550553, 1651711, 7150615, 8188243, 8687463, 9553139.
- 3-oxopalmitoyl-CoA + CoA -> acetyl-CoA + myristoyl-CoA in the mitochondria. HMR_3125 (EC 2.3.1.16, 1.1.1.211), encoded by HADHA and HADHB and ACAA2. PMID 10706581, 1121274, 1679347, 3194209, 6378901, 8241273.
- FAD + myristoyl-CoA -> (2E)-tetradecenoyl-CoA + FADH2 in the mitochondria. Medium-Chain Acyl Coenzyme A Dehydrogenase (EC 1.3.8.7, 1.3.8.8, 1.3.8.9, 1.3.99.-), encoded by ACADVL or ACADM or ACAD9. PMID 13295225, 1540149.
- (2E)-tetradecenoyl-CoA + H2O -> (S)-3-hydroxytetradecanoyl-CoA in the mitochondria. HMR_3129 (EC 4.2.1.17), encoded by HADHA and EHHADH and ECHS1. PMID 8012501, 8188243, 1550553.
- (S)-3-hydroxytetradecanoyl-CoA + NAD+ -> 3-oxotetradecanoyl-CoA + H+ + NADH in the mitochondria. HMR_3130 (EC 1.1.1.35, 1.1.1.211), encoded by HSD17B10 and HADHA and HADH. PMID 10231530, 10329704, 1550553, 1651711, 7150615, 8188243, 8687463, 9553139.
- 3-oxotetradecanoyl-CoA + CoA -> acetyl-CoA + lauroyl-CoA in the mitochondria. HMR_3132 (EC 2.3.1.16, 1.1.1.211), encoded by HADHA and HADHB and ACAA2. PMID 1121274, 1679347, 3194209, 6378901, 8241273, 1550553.
- FAD + lauroyl-CoA -> (2E)-dodecenoyl-CoA + FADH2 in the mitochondria. HMR_3135 (EC 1.3.8.7, 1.3.8.8, 1.3.8.9, 1.3.99.-), encoded by ACADVL or ACADM or ACAD9. PMID 13295225, 1540149.
- (2E)-dodecenoyl-CoA + H2O -> (S)-3-hydroxydodecanoyl-CoA in the mitochondria. HMR_3136 (EC 4.2.1.17), encoded by HADHA and EHHADH and ECHS1. PMID 8012501, 8188243, 13295248.
- (S)-3-hydroxydodecanoyl-CoA + NAD+ -> 3-oxododecanoyl-CoA + H+ + NADH in the mitochondria. HMR_3137 (EC 1.1.1.35, 1.1.1.211), encoded by HSD17B10 and HADHA and HADH. PMID 10231530, 10329704, 1550553, 1651711, 7150615, 8188243, 8687463, 9553139.
- 3-oxododecanoyl-CoA + CoA -> acetyl-CoA + decanoyl-CoA in the mitochondria. HMR_3139 (EC 2.3.1.16, 1.1.1.211), encoded by HADHA and HADHB and ACAA2. PMID 1121274, 1679347, 3194209, 6378901, 8241273, 1550553.
- decanoyl-CoA + FAD -> (2E)-decenoyl-CoA + FADH2 in the mitochondria. HMR_3142 (EC 1.3.8.7, 1.3.99.-), encoded by ACADM or ACAD9. PMID 13295225, 3597357.
- (2E)-decenoyl-CoA + H2O -> (S)-hydroxydecanoyl-CoA in the mitochondria. HMR_3143 (EC 4.2.1.17), encoded by HADHA and EHHADH and ECHS1. PMID 8012501, 8188243, 13295248.
- (S)-hydroxydecanoyl-CoA + NAD+ -> 3-oxodecanoyl-CoA + H+ + NADH in the mitochondria. HMR_3144 (EC 1.1.1.35, 1.1.1.211), encoded by HSD17B10 and HADHA and HADH. PMID 10231530, 10329704, 1550553, 1651711, 7150615, 8188243, 8687463, 9553139.
- 3-oxodecanoyl-CoA + CoA -> acetyl-CoA + octanoyl-CoA in the mitochondria. HMR_3146 (EC 2.3.1.16, 1.1.1.211), encoded by HADHA and HADHB and ACAA2. PMID 1121274, 1679347, 3194209, 6378901, 8241273, 1550553.
- FAD + octanoyl-CoA -> (2E)-octenoyl-CoA + FADH2 in the mitochondria. Medium-Chain Acyl Coenzyme A Dehydrogenase (EC 1.3.8.7, 1.3.99.-), encoded by ACADM or ACAD9. PMID 13295225, 3597357.
- (2E)-octenoyl-CoA + H2O -> (S)-hydroxyoctanoyl-CoA in the mitochondria. HMR_3150 (EC 4.2.1.17), encoded by HADHA and EHHADH and ECHS1. PMID 8012501, 8188243, 13295248.
- (S)-hydroxyoctanoyl-CoA + NAD+ -> 3-oxooctanoyl-CoA + H+ + NADH in the mitochondria. HMR_3151 (EC 1.1.1.35, 1.1.1.211), encoded by HSD17B10 and HADHA and HADH. PMID 10231530, 10329704, 1550553, 1651711, 7150615, 8188243, 8687463, 9553139.
- 3-oxooctanoyl-CoA + CoA -> acetyl-CoA + hexanoyl-CoA in the mitochondria. HMR_3153 (EC 2.3.1.16, 1.1.1.211), encoded by HADHA and HADHB and ACAA2. PMID 1121274, 1679347, 3194209, 6378901, 8241273, 1550553.
- FAD + hexanoyl-CoA -> (2E)-hexenoyl-CoA + FADH2 in the mitochondria. HMR_3156 (EC 1.3.8.5), encoded by ACADSB. PMID 13295225, 3597357.
- (2E)-hexenoyl-CoA + H2O -> (S)-hydroxyhexanoyl-CoA in the mitochondria. HMR_3157 (EC 4.2.1.17), encoded by HADHA and EHHADH and ECHS1. PMID 8012501, 8188243.
- (S)-hydroxyhexanoyl-CoA + NAD+ -> 3-oxohexanoyl-CoA + H+ + NADH in the mitochondria. HMR_3158 (EC 1.1.1.35, 1.1.1.211), encoded by HSD17B10 and HADHA and HADH. PMID 10231530, 10329704, 1550553, 1651711, 7150615, 8188243, 8687463, 9553139.
- 3-oxohexanoyl-CoA + CoA -> acetyl-CoA + butyryl-CoA in the mitochondria. HMR_3160 (EC 2.3.1.16, 1.1.1.211), encoded by HADHA and HADHB and ACAA2. PMID 10806397, 1121274, 1679347, 1735445, 1979337, 2048733, 3194209, 6378901, 8241273, 1550553.
- (9E)-tetradecenoyl-CoA + 6 CoA + 5 FAD + 6 H2O + 6 NAD+ -> 7 acetyl-CoA + 5 FADH2 + 6 H+ + 6 NADH in the mitochondria. Enoyl Coenzyme A Hydratase (EC 4.2.1.17, 1.1.1.35, 1.1.1.211, 1.3.8.7, 1.3.8.8, 1.3.8.9, 2.3.1.16), encoded by ACAA1 or HSD17B10 or ACADVL or HADHA or ACADM or ECHS1 or HADHB or HADH or ACAA2 or ACAD9.
- (13Z)-octadecenoyl-CoA + 8 CoA + 7 FAD + 8 H2O + 8 NAD+ -> 9 acetyl-CoA + 7 FADH2 + 8 H+ + 8 NADH in the mitochondria. Enoyl Coenzyme A Hydratase (EC 4.2.1.17, 1.1.1.35, 1.1.1.211, 1.3.8.7, 1.3.8.8, 1.3.8.9, 2.3.1.16), encoded by ACAA1 or HSD17B10 or ACADVL or HADHA or ACADM or ECHS1 or HADHB or HADH or ACAA2 or ACAD9.
- (9E)-octadecenoyl-CoA + 8 CoA + 7 FAD + 8 H2O + 8 NAD+ -> 9 acetyl-CoA + 7 FADH2 + 8 H+ + 8 NADH in the mitochondria. Enoyl Coenzyme A Hydratase (EC 4.2.1.17, 1.1.1.35, 1.1.1.211, 1.3.8.7, 1.3.8.8, 1.3.8.9, 2.3.1.16), encoded by ACAA1 or HSD17B10 or ACADVL or HADHA or ACADM or ECHS1 or HADHB or HADH or ACAA2 or ACAD9.
- (7Z)-octadecenoyl-CoA + 8 CoA + 7 FAD + 8 H2O + 8 NAD+ -> 9 acetyl-CoA + 7 FADH2 + 8 H+ + 8 NADH in the mitochondria. Enoyl Coenzyme A Hydratase (EC 4.2.1.17, 1.1.1.35, 1.1.1.211, 1.3.8.7, 1.3.8.8, 1.3.8.9, 2.3.1.16), encoded by ACAA1 or HSD17B10 or ACADVL or HADHA or ACADM or ECHS1 or HADHB or HADH or ACAA2 or ACAD9.
- (6Z,9Z)-octadecadienoyl-CoA + 8 CoA + 6 FAD + 8 H2O + 8 NAD+ -> 9 acetyl-CoA + 6 FADH2 + 8 H+ + 8 NADH in the mitochondria. Enoyl Coenzyme A Hydratase (EC 4.2.1.17, 1.1.1.35, 1.1.1.211, 1.3.8.7, 1.3.8.8, 1.3.8.9, 2.3.1.16), encoded by ACAA1 or HSD17B10 or ACADVL or HADHA or ACADM or ECHS1 or HADHB or HADH or ACAA2 or ACAD9.
- 9-eicosenoyl-CoA + 9 CoA + 8 FAD + 9 H2O + 9 NAD+ -> 10 acetyl-CoA + 8 FADH2 + 9 H+ + 9 NADH in the mitochondria. Enoyl Coenzyme A Hydratase (EC 4.2.1.17, 1.1.1.35, 1.1.1.211, 1.3.8.7, 1.3.8.8, 1.3.8.9, 2.3.1.16), encoded by ACAA1 or HSD17B10 or ACADVL or HADHA or ACADM or ECHS1 or HADHB or HADH or ACAA2 or ACAD9.
- (8Z,11Z)-eicosadienoyl-CoA + 9 CoA + 7 FAD + 9 H2O + 9 NAD+ -> 10 acetyl-CoA + 7 FADH2 + 9 H+ + 9 NADH in the mitochondria. Enoyl Coenzyme A Hydratase (EC 4.2.1.17, 1.1.1.35, 1.1.1.211, 1.3.8.7, 1.3.8.8, 1.3.8.9, 2.3.1.16), encoded by ACAA1 or HSD17B10 or ACADVL or HADHA or ACADM or ECHS1 or HADHB or HADH or ACAA2 or ACAD9.
- (5Z,8Z,11Z)-eicosatrienoyl-CoA + 9 CoA + 6 FAD + 9 H2O + 9 NAD+ -> 10 acetyl-CoA + 6 FADH2 + 9 H+ + 9 NADH in the mitochondria. Enoyl Coenzyme A Hydratase (EC 4.2.1.17, 1.1.1.35, 1.1.1.211, 1.3.8.7, 1.3.8.8, 1.3.8.9, 2.3.1.16), encoded by ACAA1 or HSD17B10 or ACADVL or HADHA or ACADM or ECHS1 or HADHB or HADH or ACAA2 or ACAD9.
- (11Z)-docosenoyl-CoA + 10 CoA + 9 FAD + 10 H2O + 10 NAD+ -> 11 acetyl-CoA + 9 FADH2 + 10 H+ + 10 NADH in the mitochondria. Enoyl Coenzyme A Hydratase (EC 4.2.1.17, 1.1.1.35, 1.1.1.211, 1.3.8.7, 1.3.8.8, 1.3.8.9, 2.3.1.16), encoded by ACAA1 or HSD17B10 or ACADVL or HADHA or ACADM or ECHS1 or HADHB or HADH or ACAA2 or ACAD9.
- (7Z,10Z,13Z,16Z)-docosatetraenoyl-CoA + 10 CoA + 6 FAD + 10 H2O + 10 NAD+ -> 11 acetyl-CoA + 6 FADH2 + 10 H+ + 10 NADH in the mitochondria. Enoyl Coenzyme A Hydratase (EC 4.2.1.17, 1.1.1.35, 1.1.1.211, 1.3.8.7, 1.3.8.8, 1.3.8.9, 2.3.1.16), encoded by ACAA1 or HSD17B10 or ACADVL or HADHA or ACADM or ECHS1 or HADHB or HADH or ACAA2 or ACAD9.
- (4Z,7Z,10Z,13Z,16Z)-docosapentaenoyl-CoA + 10 CoA + 5 FAD + 10 H2O + 10 NAD+ -> 11 acetyl-CoA + 5 FADH2 + 10 H+ + 10 NADH in the mitochondria. Enoyl Coenzyme A Hydratase (EC 4.2.1.17, 1.1.1.35, 1.1.1.211, 1.3.8.7, 1.3.8.8, 1.3.8.9, 2.3.1.16), encoded by ACAA1 or HSD17B10 or ACADVL or HADHA or ACADM or ECHS1 or HADHB or HADH or ACAA2 or ACAD9.
- (11Z,14Z)-eicosadienoyl-CoA + 9 CoA + 7 FAD + 9 H2O + 9 NAD+ -> 10 acetyl-CoA + 7 FADH2 + 9 H+ + 9 NADH in the mitochondria. Enoyl Coenzyme A Hydratase (EC 4.2.1.17, 1.1.1.35, 1.1.1.211, 1.3.8.7, 1.3.8.8, 1.3.8.9, 2.3.1.16), encoded by ACAA1 or HSD17B10 or ACADVL or HADHA or ACADM or ECHS1 or HADHB or HADH or ACAA2 or ACAD9.
- (13Z,16Z)-docosadienoyl-CoA + 10 CoA + 8 FAD + 10 H2O + 10 NAD+ -> 11 acetyl-CoA + 8 FADH2 + 10 H+ + 10 NADH in the mitochondria. Enoyl Coenzyme A Hydratase (EC 4.2.1.17, 1.1.1.35, 1.1.1.211, 1.3.8.7, 1.3.8.8, 1.3.8.9, 2.3.1.16), encoded by ACAA1 or HSD17B10 or ACADVL or HADHA or ACADM or ECHS1 or HADHB or HADH or ACAA2 or ACAD9.
- 10,13,16-docosatrienoyl-CoA + 10 CoA + 7 FAD + 10 H2O + 10 NAD+ -> 11 acetyl-CoA + 7 FADH2 + 10 H+ + 10 NADH in the mitochondria. Enoyl Coenzyme A Hydratase (EC 4.2.1.17, 1.1.1.35, 1.1.1.211, 1.3.8.7, 1.3.8.8, 1.3.8.9, 2.3.1.16), encoded by ACAA1 or HSD17B10 or ACADVL or HADHA or ACADM or ECHS1 or HADHB or HADH or ACAA2 or ACAD9.
- 8 CoA + 5 FAD + 8 H2O + linolenoyl-CoA + 8 NAD+ -> 9 acetyl-CoA + 5 FADH2 + 8 H+ + 8 NADH in the mitochondria. Enoyl Coenzyme A Hydratase (EC 4.2.1.17, 1.1.1.35, 1.1.1.211, 1.3.8.7, 1.3.8.8, 1.3.8.9, 2.3.1.16), encoded by ACAA1 or HSD17B10 or ACADVL or HADHA or ACADM or ECHS1 or HADHB or HADH or ACAA2 or ACAD9.
- (6Z,9Z,12Z,15Z)-octadecatetraenoyl-CoA + 8 CoA + 4 FAD + 8 H2O + 8 NAD+ -> 9 acetyl-CoA + 4 FADH2 + 8 H+ + 8 NADH in the mitochondria. Enoyl Coenzyme A Hydratase (EC 4.2.1.17, 1.1.1.35, 1.1.1.211, 1.3.8.7, 1.3.8.8, 1.3.8.9, 2.3.1.16), encoded by ACAA1 or HSD17B10 or ACADVL or HADHA or ACADM or ECHS1 or HADHB or HADH or ACAA2 or ACAD9.
- (8Z,11Z,14Z,17Z)-eicosatetraenoyl-CoA + 9 CoA + 5 FAD + 9 H2O + 9 NAD+ -> 10 acetyl-CoA + 5 FADH2 + 9 H+ + 9 NADH in the mitochondria. Enoyl Coenzyme A Hydratase (EC 4.2.1.17, 1.1.1.35, 1.1.1.211, 1.3.8.7, 1.3.8.8, 1.3.8.9, 2.3.1.16), encoded by ACAA1 or HSD17B10 or ACADVL or HADHA or ACADM or ECHS1 or HADHB or HADH or ACAA2 or ACAD9.
- (5Z,8Z,11Z,14Z,17Z)-eicosapentaenoyl-CoA + 9 CoA + 4 FAD + 9 H2O + 9 NAD+ -> 10 acetyl-CoA + 4 FADH2 + 9 H+ + 9 NADH in the mitochondria. Enoyl Coenzyme A Hydratase (EC 4.2.1.17, 1.1.1.35, 1.1.1.211, 1.3.8.7, 1.3.8.8, 1.3.8.9, 2.3.1.16), encoded by ACAA1 or HSD17B10 or ACADVL or HADHA or ACADM or ECHS1 or HADHB or HADH or ACAA2 or ACAD9.
- (7Z,10Z,13Z,16Z,19Z)-docosapentaenoyl-CoA + 10 CoA + 5 FAD + 10 H2O + 10 NAD+ -> 11 acetyl-CoA + 5 FADH2 + 10 H+ + 10 NADH in the mitochondria. Enoyl Coenzyme A Hydratase (EC 4.2.1.17, 1.1.1.35, 1.1.1.211, 1.3.8.7, 1.3.8.8, 1.3.8.9, 2.3.1.16), encoded by ACAA1 or HSD17B10 or ACADVL or HADHA or ACADM or ECHS1 or HADHB or HADH or ACAA2 or ACAD9.
- (4Z,7Z,10Z,13Z,16Z,19Z)-docosahexaenoyl-CoA + 10 CoA + 4 FAD + 10 H2O + 10 NAD+ -> 11 acetyl-CoA + 4 FADH2 + 10 H+ + 10 NADH in the mitochondria. HMR_3430 (EC 4.2.1.17, 1.1.1.35, 1.1.1.211, 1.3.8.7, 1.3.8.8, 1.3.8.9, 2.3.1.16), encoded by ACAA1 or HSD17B10 or ACADVL or HADHA or ACADM or ECHS1 or HADHB or HADH or ACAA2 or ACAD9.
- (11Z,14Z,17Z)-eicosatrienoyl-CoA + 9 CoA + 6 FAD + 9 H2O + 9 NAD+ -> 10 acetyl-CoA + 6 FADH2 + 9 H+ + 9 NADH in the mitochondria. Enoyl Coenzyme A Hydratase (EC 4.2.1.17, 1.1.1.35, 1.1.1.211, 1.3.8.7, 1.3.8.8, 1.3.8.9, 2.3.1.16), encoded by ACAA1 or HSD17B10 or ACADVL or HADHA or ACADM or ECHS1 or HADHB or HADH or ACAA2 or ACAD9.
- 13,16,19-docosatrienoyl-CoA + 10 CoA + 7 FAD + 10 H2O + 10 NAD+ -> 11 acetyl-CoA + 7 FADH2 + 10 H+ + 10 NADH in the mitochondria. Enoyl Coenzyme A Hydratase (EC 4.2.1.17, 1.1.1.35, 1.1.1.211, 1.3.8.7, 1.3.8.8, 1.3.8.9, 2.3.1.16), encoded by ACAA1 or HSD17B10 or ACADVL or HADHA or ACADM or ECHS1 or HADHB or HADH or ACAA2 or ACAD9.
- 10,13,16,19-docosatetraenoyl-CoA + 10 CoA + 6 FAD + 10 H2O + 10 NAD+ -> 11 acetyl-CoA + 6 FADH2 + 10 H+ + 10 NADH in the mitochondria. Enoyl Coenzyme A Hydratase (EC 4.2.1.17, 1.1.1.35, 1.1.1.211, 1.3.8.7, 1.3.8.8, 1.3.8.9, 2.3.1.16), encoded by ACAA1 or HSD17B10 or ACADVL or HADHA or ACADM or ECHS1 or HADHB or HADH or ACAA2 or ACAD9.

Genes: ACADVL, ACADM, ACAD9, HADHA, EHHADH, ECHS1, HSD17B10, HADH, HADHB, ACAA2, ACADSB, ACAA1